camptothecin biosynthesis in an organism or community that the file does not name
Subsystem of Prokaryote_Universal (emmamglass/reconstructor), a genome-scale metabolic model of an organism or community that the file does not name. It holds 3 reactions.
The model file names no subsystems; reactions are grouped by the subsystem or pathway that their identifiers have in BiGG, VMH, KEGG or MetaCyc, so a group may be only a fragment of its pathway.

1. rxn45589_c
   H2O + Strictosidine => CO2 + 7 H+ + Strictosamide  (cytosol)

2. rxn42559_c
   O2 + Strictosamide <=> strictosamide ketolactam  (cytosol)

3. rxn47497_c
   O2 + 2 Red-NADPH-Hemoprotein-Reductases + strictosamide ketolactam <=> 3 H2O + 2 H+ + 2 Flavin + Pumiloside  (cytosol)